TCA cycle IV (2-oxoglutarate decarboxylase) in an organism or community that the file does not name
Subsystem of P_copri_DSM18205 (cumbof/muODE), a genome-scale metabolic model of an organism or community that the file does not name. It holds 8 reactions and 2 genes.

1. Succinate-semialdehyde:NADP+ oxidoreductase, EC 1.2.1.79
   H2O + NADP + 4-Oxobutanoate -> 2 H+ + NADPH + Succinate  (cytosol)
   Genes: NZ_GG662014_1_295

2. citrate hydroxymutase, EC 4.2.1.3
   Citrate <-> Isocitrate  (cytosol)
   Genes: NZ_GG662008_1_114

3. isocitrate hydro-lyase (cis-aconitate-forming), EC 4.2.1.3
   Isocitrate <-> H2O + cis-Aconitate  (cytosol)
   Genes: NZ_GG662008_1_114

4. citrate hydro-lyase (cis-aconitate-forming), EC 4.2.1.3
   Citrate <-> H2O + cis-Aconitate  (cytosol)
   Genes: NZ_GG662008_1_114

5. isocitrate hydro-lyase (cis-aconitate-forming), EC 4.2.1.3
   D-threo-Isocitric acid <-> H2O + cis-Aconitate  (cytosol)
   Genes: NZ_GG662008_1_114

6. isocitrate hydro-lyase (cis-aconitate-forming), EC 4.2.1.3
   D-erythro-Isocitric acid <-> H2O + cis-Aconitate  (cytosol)
   Genes: NZ_GG662008_1_114

7. citrate hydroxymutase, EC 4.2.1.3
   Citrate <-> D-threo-Isocitric acid  (cytosol)
   Genes: NZ_GG662008_1_114

8. citrate hydroxymutase, EC 4.2.1.3
   Citrate <-> D-erythro-Isocitric acid  (cytosol)
   Genes: NZ_GG662008_1_114

Genes: NZ_GG662014_1_295, NZ_GG662008_1_114